# Cardiolipin Biosynthesis CL(a-13:0/a-13:0/i-24:0/i-20:0) (SMP0043963, PW044867)

Organism: Homo sapiens
Category: Disease

## Summary
Cardiolipin (CL) is an important component of the inner mitochondrial membrane where it constitutes about 20% of the total lipid composition. It is essential for the optimal function of numerous enzymes that are involved in mitochondrial energy metabolism. (Wikipedia) Cardiolipin biosynthesis occurs mainly in the mitochondria, but there also exists an alternative synthesis route for CDP-diacylglycerol that takes place in the endoplasmic reticulum. This second route may supplement this pathway. All membrane-localized enzymes are coloured dark green in the image. First, dihydroxyacetone phosphate (or glycerone phosphate) from glycolysis is used by the cytosolic enzyme glycerol-3-phosphate dehydrogenase [NAD(+)] to synthesize sn-glycerol 3-phosphate. Second, the mitochondrial outer membrane enzyme glycerol-3-phosphate acyltransferase esterifies an acyl-group to the sn-1 position of sn-glycerol 3-phosphate to form 1-acyl-sn-glycerol 3-phosphate (lysophosphatidic acid or LPA). Third, the enzyme 1-acyl-sn-glycerol-3-phosphate acyltransferase converts LPA into phosphatidic acid (PA or 1,2-diacyl-sn-glycerol 3-phosphate) by esterifying an acyl-group to the sn-2 position of the glycerol backbone. PA is then transferred to the inner mitochondrial membrane to continue cardiolipin synthesis. Fourth, magnesium-dependent phosphatidate cytidylyltransferase catalyzes the conversion of PA into CDP-diacylglycerol. Fifth, CDP-diacylglycerol--glycerol-3-phosphate 3-phosphatidyltransferase synthesizes phosphatidylglycerophosphate (PGP). Sixth, phosphatidylglycerophosphatase and protein-tyrosine phosphatase dephosphorylates PGP to form phosphatidylglycerol (PG). Last, cardiolipin synthase catalyzes the synthesis of cardiolipin by transferring a phosphatidyl group from a second CDP-diacylglycerol to PG. It requires a divalent metal cation cofactor. Newly synthesized cardiolipins undergo remodeling, a process carried out by the enzyme tafazzin. A mutated tafazzin gene disrupts this post-synthetic remodeling and causes Barth syndrome (BTHS), an X-linked human disease (PMID: 16973164). BTHS patients seem to lack acyl specificity and consequently, many potential cardiolipin species can exist (PMID: 16226238).

## Reactions
1. NADH + Dihydroxyacetone phosphate + Hydrogen Ion => NAD + Glycerol 3-phosphate; catalysed by Glycerol-3-phosphate dehydrogenase [NAD(+)], cytoplasmic (GPD1)
2. Anteisotridecanoyl-CoA + Glycerol 3-phosphate => Coenzyme A + LPA(a-13:0/0:0); catalysed by Glycerol-3-phosphate acyltransferase 1, mitochondrial (GPAM)
3. Anteisotridecanoyl-CoA + LPA(a-13:0/0:0) => Coenzyme A + PA(a-13:0/a-13:0); catalysed by 1-acyl-sn-glycerol-3-phosphate acyltransferase epsilon (AGPAT5)
4. Cytidine triphosphate + PA(a-13:0/a-13:0) => CDP-DG(a-13:0/a-13:0) + Pyrophosphate; catalysed by Phosphatidate cytidylyltransferase 2 (CDS2); EC 2.7.7.41
5. CDP-DG(a-13:0/a-13:0) + Glycerol 3-phosphate => Cytidine monophosphate + PGP(a-13:0/a-13:0); catalysed by CDP-diacylglycerol--glycerol-3-phosphate 3-phosphatidyltransferase, mitochondrial (PGS1); EC 2.7.8.5
6. Water + PGP(a-13:0/a-13:0) => Phosphate + PG(a-13:0/a-13:0); catalysed by Phosphatidylglycerophosphatase and protein-tyrosine phosphatase 1 (PTPMT1)
7. CDP-DG(i-24:0/i-20:0) + PG(a-13:0/a-13:0) => CL(a-13:0/a-13:0/i-24:0/i-20:0) + Cytidine monophosphate; catalysed by Cardiolipin synthase (CRLS1)

## Linked pathways
Glycolysis via Dihydroxyacetone phosphate

## Proteins
Phosphatidate cytidylyltransferase 2 (CDS2, O95674); Cardiolipin synthase (CRLS1, Q9UJA2); CDP-diacylglycerol--glycerol-3-phosphate 3-phosphatidyltransferase, mitochondrial (PGS1, Q32NB8); Glycerol-3-phosphate acyltransferase 1, mitochondrial (GPAM, Q9HCL2); Glycerol-3-phosphate dehydrogenase [NAD(+)], cytoplasmic (GPD1, P21695); Phosphatidylglycerophosphatase and protein-tyrosine phosphatase 1 (PTPMT1, Q8WUK0); 1-acyl-sn-glycerol-3-phosphate acyltransferase epsilon (AGPAT5, Q9NUQ2)

## Metabolites
Anteisotridecanoyl-CoA; CDP-DG(a-13:0/a-13:0); CDP-DG(i-24:0/i-20:0); CL(a-13:0/a-13:0/i-24:0/i-20:0); Coenzyme A; Cytidine monophosphate; Cytidine triphosphate; Dihydroxyacetone phosphate; Glycerol 3-phosphate; Hydrogen Ion; LPA(a-13:0/0:0); NAD; NADH; PA(a-13:0/a-13:0); PG(a-13:0/a-13:0); PGP(a-13:0/a-13:0); Phosphate; Pyrophosphate; Water

## References
PMID 16678169, PMID 21173190, PMID 22409430, PMID 18238778, PMID 16460752, PMID 24549054, PMID 7772607, PMID 14702039, PMID 17974005